One subsystem of irreversible_cochliobolus_maize_leaf_community (niazchebuet/mazie_CH), a genome-scale metabolic model of an organism or community that the file does not name: 64 reactions and 55 genes.
The model file names no subsystems; reactions are grouped by the subsystem or pathway that their identifiers have in BiGG, VMH, KEGG or MetaCyc, so a group may be only a fragment of its pathway.

1. Dihydroxy acid dehydratase, EC 4.2.1.9
   (R)-2,3-Dihydroxy-3-methylbutanoate (mitochondrial) -> Water (mitochondrial) + 2-Oxoisovalerate (mitochondrial)  (mitochondrion)
   Genes: 224260

2. Dihydroxy acid dehydratase, EC 4.2.1.9
   (R)-2,3-Dihydroxy-3-methylpentanoate (mitochondrial) -> (S)-3-Methyl-2-oxopentanoate; 3-Methyl-2-oxovaleric acid + Water (mitochondrial)  (mitochondrion)

3. 3-phosphoshikimate-1-carboxyvinyltransferase, EC 2.5.1.19
   Phosphoenolpyruvate + Shikimate 3-phosphate -> 5-O-(1-Carboxyvinyl)-3-phosphoshikimate + Orthophosphate  (cytosol)
   Genes: 196108

4. Prephenate dehydratase, EC 4.2.1.51
   Prephenate -> CO2 + H2O + Phenylpyruvate  (cytosol)
   Genes: 220386

5. Anthranilate synthase (trpC), EC 4.1.3.27
   Chorismate + L-Glutamine -> Anthranilate + L-Glutamate + Pyruvate  (cytosol)
   Genes: 398769 or 206265

6. L-arogenate hydro-lyase (decarboxylating  L-phenylalanine-forming)
   L-Arogenate -> H2O + CO2 + L-Phenylalanine  (compartment p)
   Genes: GRMZM2G125923 or GRMZM2G145451 or GRMZM2G125923 or GRMZM2G115841 or GRMZM2G125923 or GRMZM2G121546 or GRMZM2G125923 or GRMZM2G437912 or GRMZM2G125923 or GRMZM2G466543 or GRMZM2G125923 or GRMZM2G141273 or GRMZM2G145451 or GRMZM2G115841 or GRMZM2G145451 or GRMZM2G121546 or GRMZM2G145451 or GRMZM2G437912 or GRMZM2G145451 or GRMZM2G466543 or GRMZM2G145451 or GRMZM2G141273 or GRMZM2G115841 or GRMZM2G121546 or GRMZM2G115841 or GRMZM2G437912 or GRMZM2G115841 or GRMZM2G466543 or GRMZM2G115841 or GRMZM2G141273 or GRMZM2G121546 or GRMZM2G437912 or GRMZM2G121546 or GRMZM2G466543 or GRMZM2G121546 or GRMZM2G141273 or GRMZM2G437912 or GRMZM2G466543 or GRMZM2G437912 or GRMZM2G141273 or GRMZM2G466543 or GRMZM2G141273

7. L-arogenate hydro-lyase (decarboxylating  L-phenylalanine-forming)
   L-Arogenate -> H2O + CO2 + L-Phenylalanine  (q)
   Genes: GRMZM2G125923 or GRMZM2G145451 or GRMZM2G125923 or GRMZM2G115841 or GRMZM2G125923 or GRMZM2G121546 or GRMZM2G125923 or GRMZM2G437912 or GRMZM2G125923 or GRMZM2G466543 or GRMZM2G125923 or GRMZM2G141273 or GRMZM2G145451 or GRMZM2G115841 or GRMZM2G145451 or GRMZM2G121546 or GRMZM2G145451 or GRMZM2G437912 or GRMZM2G145451 or GRMZM2G466543 or GRMZM2G145451 or GRMZM2G141273 or GRMZM2G115841 or GRMZM2G121546 or GRMZM2G115841 or GRMZM2G437912 or GRMZM2G115841 or GRMZM2G466543 or GRMZM2G115841 or GRMZM2G141273 or GRMZM2G121546 or GRMZM2G437912 or GRMZM2G121546 or GRMZM2G466543 or GRMZM2G121546 or GRMZM2G141273 or GRMZM2G437912 or GRMZM2G466543 or GRMZM2G437912 or GRMZM2G141273 or GRMZM2G466543 or GRMZM2G141273

8. L-arogenate NAD+ oxidoreductase
   NAD + L-Arogenate -> H+ + CO2 + NADH + L-Tyrosine  (compartment p)

9. L-arogenate NAD+ oxidoreductase
   NAD + L-Arogenate -> NADH + CO2 + H+ + L-Tyrosine  (q)

10. L-arogenate NADP+ oxidoreductase
   NADP + L-Arogenate -> H+ + NADPH + CO2 + L-Tyrosine  (compartment p)
   Genes: GRMZM2G324297 or GRMZM2G365961 or GRMZM2G324297 or GRMZM2G084942 or GRMZM2G324297 or GRMZM2G085117 or GRMZM2G365961 or GRMZM2G084942 or GRMZM2G365961 or GRMZM2G085117 or GRMZM2G084942 or GRMZM2G085117

11. L-arogenate NADP+ oxidoreductase
   NADP + L-Arogenate -> CO2 + H+ + NADPH + L-Tyrosine  (q)
   Genes: GRMZM2G324297 or GRMZM2G365961 or GRMZM2G324297 or GRMZM2G084942 or GRMZM2G324297 or GRMZM2G085117 or GRMZM2G365961 or GRMZM2G084942 or GRMZM2G365961 or GRMZM2G085117 or GRMZM2G084942 or GRMZM2G085117

12. chorismate pyruvate-lyase (amino-accepting  anthranilate-forming)
   Chorismate + Ammonia -> H2O + Pyruvate + Anthranilate  (compartment p)
   Genes: GRMZM2G161337 or GRMZM2G003109 or GRMZM2G161337 or GRMZM2G171383 or GRMZM2G003109 or GRMZM2G171383

13. N-(5-Phospho-D-ribosyl)anthranilate pyrophosphate phosphoribosyl-transferase
   Anthranilate + 5-Phospho-Alpha-D-Ribose 1-Diphosphate -> N-(5-Phospho-D-Ribosyl)Anthranilate + Diphosphate  (compartment p)
   Genes: GRMZM2G051219

14. N-(5-Phospho-beta-D-ribosyl)anthranilate ketol-isomerase
   N-(5-Phospho-D-Ribosyl)Anthranilate -> 1-(2-Carboxyphenylamino)-1-Deoxy-D-Ribulose 5-Phosphate  (compartment p)
   Genes: GRMZM2G122198 or GRMZM2G152984

15. 1-(2-Carboxyphenylamino)-1-deoxy-D-ribulose-5-phosphate carboxy-lyase(cyclizing)
   1-(2-Carboxyphenylamino)-1-Deoxy-D-Ribulose 5-Phosphate -> H2O + CO2 + Indole-3-Glycerol-P  (compartment p)
   Genes: GRMZM2G169516

16. (1S,2R)-1-C-(indol-3-yl)glycerol 3-phosphate D-glyceraldehyde-3-phosphate-lyase
   Indole-3-Glycerol-P -> Indole + D-Glyceraldehyde 3-Phosphate  (compartment p)
   Genes: bx1

17. L-serine hydro-lyase (adding indole  L-tryptophan-forming)
   Indole + L-Serine -> L-Tryptophan + H2O  (compartment p)
   Genes: orp1 and orp2

18. Chorismate pyruvate-lyase (amino-accepting)
   Gln + Chorismate -> Pyruvate + Glt + Anthranilate  (compartment p)
   Genes: GRMZM2G161337 or GRMZM2G003109 or GRMZM2G171383 or GRMZM2G049892 or GRMZM2G148508 or GRMZM2G119881 or GRMZM2G416386 or GRMZM2G147450 or GRMZM2G029573 or GRMZM2G062716 or GRMZM2G325131 or GRMZM2G036783 or GRMZM2G046966 or GRMZM2G138382

19. Chorismate pyruvatemutase
   Chorismate -> Prephenate  (compartment p)
   Genes: GRMZM2G124365 or GRMZM2G116087 or GRMZM2G124365 or GRMZM2G179454 or GRMZM2G124365 or AC198937.4_FGP003 or GRMZM2G124365 or GRMZM2G028369 or GRMZM2G116087 or GRMZM2G179454 or GRMZM2G116087 or AC198937.4_FGP003 or GRMZM2G116087 or GRMZM2G028369 or GRMZM2G179454 or AC198937.4_FGP003 or GRMZM2G179454 or GRMZM2G028369 or AC198937.4_FGP003 or GRMZM2G028369 or GRMZM2G116087

20. prephenate hydro-lyase (decarboxylating  phenylpyruvate-forming)
   Prephenate -> H2O + CO2 + Phenyl-Pyruvate  (compartment p)
   Genes: NP_001148136 or GRMZM2G125923 or GRMZM2G363789 or GRMZM2G125923 or GRMZM2G145451 or GRMZM2G125923 or GRMZM2G115841 or GRMZM2G125923 or GRMZM2G121546 or GRMZM2G125923 or GRMZM2G437912 or GRMZM2G125923 or GRMZM2G466543 or GRMZM2G125923 or GRMZM2G141273 or GRMZM2G363789 or GRMZM2G145451 or GRMZM2G363789 or GRMZM2G115841 or GRMZM2G363789 or GRMZM2G121546 or GRMZM2G363789 or GRMZM2G437912 or GRMZM2G363789 or GRMZM2G466543 or GRMZM2G363789 or GRMZM2G141273 or GRMZM2G145451 or GRMZM2G115841 or GRMZM2G145451 or GRMZM2G121546 or GRMZM2G145451 or GRMZM2G437912 or GRMZM2G145451 or GRMZM2G466543 or GRMZM2G145451 or GRMZM2G141273 or GRMZM2G115841 or GRMZM2G121546 or GRMZM2G115841 or GRMZM2G437912 or GRMZM2G115841 or GRMZM2G466543 or GRMZM2G115841 or GRMZM2G141273 or GRMZM2G121546 or GRMZM2G437912 or GRMZM2G121546 or GRMZM2G466543 or GRMZM2G121546 or GRMZM2G141273 or GRMZM2G437912 or GRMZM2G466543 or GRMZM2G437912 or GRMZM2G141273 or GRMZM2G466543 or GRMZM2G141273

21. Prephenate NADP+ oxidoreductase(decarboxylating) (fwd)
   NADP + Prephenate -> H+ + NADPH + CO2 + 3-(4-Hydroxyphenyl)Pyruvate  (compartment p)
   Genes: GRMZM2G365961 or GRMZM2G084942 or GRMZM2G365961 or GRMZM2G324297 or GRMZM2G365961 or GRMZM2G085117 or GRMZM2G084942 or GRMZM2G324297 or GRMZM2G084942 or GRMZM2G085117 or GRMZM2G324297 or GRMZM2G085117

22. Prephenate NADP+ oxidoreductase(decarboxylating) (rev)
   H+ + NADPH + CO2 + 3-(4-Hydroxyphenyl)Pyruvate -> NADP + Prephenate  (compartment p)
   Genes: GRMZM2G365961 or GRMZM2G084942 or GRMZM2G365961 or GRMZM2G324297 or GRMZM2G365961 or GRMZM2G085117 or GRMZM2G084942 or GRMZM2G324297 or GRMZM2G084942 or GRMZM2G085117 or GRMZM2G324297 or GRMZM2G085117

23. Phosphoenolpyruvate D-erythrose-4-phosphate C-(1-carboxyvinyl)transferase (phosphate hydrolysing, 2-carboxy-2-oxoethyl-forming)
   H2O + Phospho-Enol-Pyruvate + D-Erythrose 4-Phosphate -> 2-Dehydro-3-Deoxy-D-Arabino-Heptonate 7-Phosphate + Orthophosphate  (compartment p)
   Genes: GRMZM2G365160

24. 2-Dehydro-3-deoxy-D-arabino-heptonate 7-phosphate phosphate-lyase (cyclyzing)
   2-Dehydro-3-Deoxy-D-Arabino-Heptonate 7-Phosphate -> 3-Dehydroquinate + Orthophosphate  (compartment p)
   Genes: GRMZM2G051129

25. Phosphoenolpyruvate D-erythrose-4-phosphate C-(1-carboxyvinyl)transferase (phosphate hydrolysing, 2-carboxy-2-oxoethyl-forming)
   H2O + Phospho-Enol-Pyruvate + D-Erythrose 4-Phosphate -> 2-Dehydro-3-Deoxy-D-Arabino-Heptonate 7-Phosphate + Orthophosphate  (q)
   Genes: GRMZM2G365160

26. 2-Dehydro-3-deoxy-D-arabino-heptonate 7-phosphate phosphate-lyase (cyclyzing)
   2-Dehydro-3-Deoxy-D-Arabino-Heptonate 7-Phosphate -> 3-Dehydroquinate + Orthophosphate  (q)
   Genes: GRMZM2G051129

27. 3-Dehydroquinate hydro-lyase (fwd)
   3-Dehydroquinate -> H2O + 3-Dehydro-Shikimate  (q)
   Genes: GRMZM2G048371

28. Shikimate NADP+ 3-oxidoreductase
   H+ + NADPH + 3-Dehydro-Shikimate -> NADP + Shikimate  (q)
   Genes: GRMZM2G014376

29. ATP shikimate 3-phosphotransferase
   Shikimate + ATP -> Shikimate 3-Phosphate + ADP  (q)
   Genes: GRMZM2G004590

30. Phosphoenolpyruvate 3-phosphoshikimate 5-O-(1-carboxyvinyl)-transferase
   Phospho-Enol-Pyruvate + Shikimate 3-Phosphate -> Orthophosphate + 3-Enolpyruvyl-Shikimate-5P  (q)
   Genes: GRMZM2G058659 or GRMZM5G877500

31. 5-O-(1-Carboxyvinyl)-3-phosphoshikimate phosphate-lyase (chorismate-forming)
   3-Enolpyruvyl-Shikimate-5P -> Orthophosphate + Chorismate  (q)
   Genes: GRMZM2G164562

32. chorismate pyruvate-lyase (amino-accepting  anthranilate-forming)
   Chorismate + Ammonia -> H2O + Pyruvate + Anthranilate  (q)
   Genes: GRMZM2G161337 or GRMZM2G003109 or GRMZM2G161337 or GRMZM2G171383 or GRMZM2G003109 or GRMZM2G171383

33. N-(5-Phospho-D-ribosyl)anthranilate pyrophosphate phosphoribosyl-transferase
   5-Phospho-Alpha-D-Ribose 1-Diphosphate + Anthranilate -> N-(5-Phospho-D-Ribosyl)Anthranilate + Diphosphate  (q)
   Genes: GRMZM2G051219

34. N-(5-Phospho-beta-D-ribosyl)anthranilate ketol-isomerase
   N-(5-Phospho-D-Ribosyl)Anthranilate -> 1-(2-Carboxyphenylamino)-1-Deoxy-D-Ribulose 5-Phosphate  (q)
   Genes: GRMZM2G122198 or GRMZM2G152984

35. 1-(2-Carboxyphenylamino)-1-deoxy-D-ribulose-5-phosphate carboxy-lyase(cyclizing)
   1-(2-Carboxyphenylamino)-1-Deoxy-D-Ribulose 5-Phosphate -> H2O + CO2 + Indole-3-Glycerol-P  (q)
   Genes: GRMZM2G169516

36. (1S,2R)-1-C-(indol-3-yl)glycerol 3-phosphate D-glyceraldehyde-3-phosphate-lyase
   Indole-3-Glycerol-P -> Indole + D-Glyceraldehyde 3-Phosphate  (q)
   Genes: bx1

37. L-serine hydro-lyase (adding indole  L-tryptophan-forming)
   Indole + L-Serine -> L-Tryptophan + H2O  (q)
   Genes: orp1 and orp2

38. Chorismate pyruvate-lyase (amino-accepting)
   Gln + Chorismate -> Pyruvate + Glt + Anthranilate  (q)
   Genes: GRMZM2G161337 or GRMZM2G003109 or GRMZM2G171383 or GRMZM2G049892 or GRMZM2G148508 or GRMZM2G119881 or GRMZM2G416386 or GRMZM2G147450 or GRMZM2G029573 or GRMZM2G062716 or GRMZM2G325131 or GRMZM2G036783 or GRMZM2G046966 or GRMZM2G138382

39. Chorismate pyruvatemutase
   Chorismate -> Prephenate  (q)
   Genes: GRMZM2G124365 or GRMZM2G116087 or GRMZM2G124365 or GRMZM2G179454 or GRMZM2G124365 or AC198937.4_FGP003 or GRMZM2G124365 or GRMZM2G028369 or GRMZM2G116087 or GRMZM2G179454 or GRMZM2G116087 or AC198937.4_FGP003 or GRMZM2G116087 or GRMZM2G028369 or GRMZM2G179454 or AC198937.4_FGP003 or GRMZM2G179454 or GRMZM2G028369 or AC198937.4_FGP003 or GRMZM2G028369 or GRMZM2G116087

40. prephenate hydro-lyase (decarboxylating  phenylpyruvate-forming)
   Prephenate -> H2O + CO2 + Phenyl-Pyruvate  (q)
   Genes: NP_001148136 or GRMZM2G125923 or GRMZM2G363789 or GRMZM2G125923 or GRMZM2G145451 or GRMZM2G125923 or GRMZM2G115841 or GRMZM2G125923 or GRMZM2G121546 or GRMZM2G125923 or GRMZM2G437912 or GRMZM2G125923 or GRMZM2G466543 or GRMZM2G125923 or GRMZM2G141273 or GRMZM2G363789 or GRMZM2G145451 or GRMZM2G363789 or GRMZM2G115841 or GRMZM2G363789 or GRMZM2G121546 or GRMZM2G363789 or GRMZM2G437912 or GRMZM2G363789 or GRMZM2G466543 or GRMZM2G363789 or GRMZM2G141273 or GRMZM2G145451 or GRMZM2G115841 or GRMZM2G145451 or GRMZM2G121546 or GRMZM2G145451 or GRMZM2G437912 or GRMZM2G145451 or GRMZM2G466543 or GRMZM2G145451 or GRMZM2G141273 or GRMZM2G115841 or GRMZM2G121546 or GRMZM2G115841 or GRMZM2G437912 or GRMZM2G115841 or GRMZM2G466543 or GRMZM2G115841 or GRMZM2G141273 or GRMZM2G121546 or GRMZM2G437912 or GRMZM2G121546 or GRMZM2G466543 or GRMZM2G121546 or GRMZM2G141273 or GRMZM2G437912 or GRMZM2G466543 or GRMZM2G437912 or GRMZM2G141273 or GRMZM2G466543 or GRMZM2G141273

41. Prephenate NADP+ oxidoreductase(decarboxylating) (fwd)
   NADP + Prephenate -> CO2 + H+ + NADPH + 3-(4-Hydroxyphenyl)Pyruvate  (q)
   Genes: GRMZM2G365961 or GRMZM2G084942 or GRMZM2G365961 or GRMZM2G324297 or GRMZM2G365961 or GRMZM2G085117 or GRMZM2G084942 or GRMZM2G324297 or GRMZM2G084942 or GRMZM2G085117 or GRMZM2G324297 or GRMZM2G085117

42. Prephenate NADP+ oxidoreductase(decarboxylating) (rev)
   CO2 + H+ + NADPH + 3-(4-Hydroxyphenyl)Pyruvate -> NADP + Prephenate  (q)
   Genes: GRMZM2G365961 or GRMZM2G084942 or GRMZM2G365961 or GRMZM2G324297 or GRMZM2G365961 or GRMZM2G085117 or GRMZM2G084942 or GRMZM2G324297 or GRMZM2G084942 or GRMZM2G085117 or GRMZM2G324297 or GRMZM2G085117

43. shikimate NAD+ 3-oxidoreductase
   NADH + H+ + 3-Dehydro-Shikimate -> NAD + Shikimate  (q)

44. 3-dehydroshikimate hydro-lyase (fwd)
   3-Dehydro-Shikimate -> 3-4-Dihydroxybenzoate + H2O  (q)
   Genes: GRMZM2G024482

45. 3-dehydroshikimate hydro-lyase (rev)
   3-4-Dihydroxybenzoate + H2O -> 3-Dehydro-Shikimate  (q)
   Genes: GRMZM2G024482

46. 3-Dehydroquinate hydro-lyase (rev)
   H2O + 3-Dehydro-Shikimate -> 3-Dehydroquinate  (q)
   Genes: GRMZM2G048371

47. ATP shikimate 3-phosphotransferase
   Shikimate + ATP -> Shikimate 3-Phosphate + ADP  (mitochondrion)
   Genes: GRMZM2G004590

48. ATP shikimate 3-phosphotransferase
   Shikimate + ATP -> Shikimate 3-Phosphate + ADP  (nucleus)
   Genes: GRMZM2G004590

49. Phosphoenolpyruvate 3-phosphoshikimate 5-O-(1-carboxyvinyl)-transferase
   Shikimate 3-Phosphate + Phospho-Enol-Pyruvate -> Orthophosphate + 3-Enolpyruvyl-Shikimate-5P  (cytosol)
   Genes: GRMZM2G058659 or GRMZM5G877500

50. 5-O-(1-Carboxyvinyl)-3-phosphoshikimate phosphate-lyase (chorismate-forming)
   3-Enolpyruvyl-Shikimate-5P -> Orthophosphate + Chorismate  (cytosol)
   Genes: GRMZM2G164562

51. Chorismate pyruvatemutase
   Chorismate -> Prephenate  (cytosol)
   Genes: GRMZM2G124365 or GRMZM2G116087 or GRMZM2G124365 or GRMZM2G179454 or GRMZM2G124365 or AC198937.4_FGP003 or GRMZM2G124365 or GRMZM2G028369 or GRMZM2G116087 or GRMZM2G179454 or GRMZM2G116087 or AC198937.4_FGP003 or GRMZM2G116087 or GRMZM2G028369 or GRMZM2G179454 or AC198937.4_FGP003 or GRMZM2G179454 or GRMZM2G028369 or AC198937.4_FGP003 or GRMZM2G028369 or GRMZM2G116087

52. L-arogenate 2-oxoglutarate aminotransferase
   Glt + Prephenate -> 2-Ketoglutarate + L-Arogenate  (cytosol)
   Genes: GRMZM2G033799 or GRMZM2G400604

53. L-arogenate NADP+ oxidoreductase
   L-Arogenate + NADP -> L-Tyrosine + CO2 + H+ + NADPH  (cytosol)
   Genes: GRMZM2G324297 or GRMZM2G365961 or GRMZM2G324297 or GRMZM2G084942 or GRMZM2G324297 or GRMZM2G085117 or GRMZM2G365961 or GRMZM2G084942 or GRMZM2G365961 or GRMZM2G085117 or GRMZM2G084942 or GRMZM2G085117

54. Shikimate NADP+ 3-oxidoreductase
   H+ + NADPH + 3-Dehydro-Shikimate -> Shikimate + NADP  (compartment p)
   Genes: GRMZM2G014376

55. 3-dehydroshikimate hydro-lyase (fwd)
   3-Dehydro-Shikimate -> 3-4-Dihydroxybenzoate + H2O  (compartment p)
   Genes: GRMZM2G024482

56. 3-dehydroshikimate hydro-lyase (rev)
   3-4-Dihydroxybenzoate + H2O -> 3-Dehydro-Shikimate  (compartment p)
   Genes: GRMZM2G024482

57. L-quinate NAD+ 3-oxidoreductase|Quinate NAD+ 5-oxidoreductase (fwd)
   Quinate + NAD -> 3-Dehydroquinate + H+ + NADH  (cytosol)

58. L-quinate NAD+ 3-oxidoreductase|Quinate NAD+ 5-oxidoreductase (rev)
   3-Dehydroquinate + H+ + NADH -> Quinate + NAD  (cytosol)

59. 3-Dehydroquinate hydro-lyase (fwd)
   3-Dehydroquinate -> 3-Dehydro-Shikimate + H2O  (cytosol)
   Genes: GRMZM2G048371

60. 3-Dehydroquinate hydro-lyase (rev)
   3-Dehydro-Shikimate + H2O -> 3-Dehydroquinate  (cytosol)
   Genes: GRMZM2G048371

61. L-quinate NAD+ 3-oxidoreductase|Quinate NAD+ 5-oxidoreductase (fwd)
   Quinate + NAD -> 3-Dehydroquinate + H+ + NADH  (d)

62. L-quinate NAD+ 3-oxidoreductase|Quinate NAD+ 5-oxidoreductase (rev)
   3-Dehydroquinate + H+ + NADH -> Quinate + NAD  (d)

63. 3-Dehydroquinate hydro-lyase (fwd)
   3-Dehydroquinate -> 3-Dehydro-Shikimate + H2O  (d)
   Genes: GRMZM2G048371

64. 3-Dehydroquinate hydro-lyase (rev)
   3-Dehydro-Shikimate + H2O -> 3-Dehydroquinate  (d)
   Genes: GRMZM2G048371

Subsystem: Phenylalanine, tyrosine and tryptophan biosynthesis